Nucleotide Salvage Pathway in Achromobacter xylosoxidans
Subsystem of Achromobacter xylosoxidans GCA_001299095.1 (cristalzucsd/Achromobacter_xylosoxidans), a genome-scale metabolic model of Achromobacter xylosoxidans. It holds 126 reactions and 59 genes.
The model file names no subsystems; reactions are grouped by the subsystem or pathway that their identifiers have in BiGG, VMH, KEGG or MetaCyc, so a group may be only a fragment of its pathway.

- GDP + H2O → H+ + Phosphate + GMP in the cytoplasm. Nucleoside diphosphatase  GDP (EC 3.6.1.6, 3.6.1.5, 3.6.1.42), no gene assigned. Rhea 22159, 22156; KEGG R00328; MetaNetX MNXR101928.
- GMP + H2O → Phosphate + Guanosine in the cytoplasm. 5'-nucleotidase (GMP) (EC 3.1.3.5), encoded by G_CUJ02948__46__1 [CUJ02948.1] or G_CUI98058__46__1 [CUI98058.1]. Rhea 27715, 27716; KEGG R01227; MetaNetX MNXR100381.
- ATP + Guanosine → H+ + ADP + GMP in the cytoplasm. Guanosine kinase (EC 2.7.1.73), no gene assigned. Rhea 27711, 27710; KEGG R01228; MetaNetX MNXR100432.
- ATP + GMP ⇌ ADP + GDP in the cytoplasm. Guanylate kinase (GMP:ATP) (EC 2.7.4.8), encoded by G_CUI99128__46__1 [CUI99128.1]. Rhea 20783, 20782; KEGG R00332; MetaNetX MNXR100144.
- H2O + UDP → H+ + UMP + Phosphate in the cytoplasm. Nucleoside diphosphatase  UDP (EC 3.6.1.6, 3.6.1.5, 3.1.3.2, 3.6.1.9), encoded by G_CUJ33422__46__1 [CUJ33422.1] or G_CUI95608__46__1 [CUI95608.1]. KEGG R00155; MetaNetX MNXR101931.
- UMP + H2O → Phosphate + Uridine in the cytoplasm. 5'-nucleotidase (UMP) (EC 3.1.3.5), encoded by G_CUJ02948__46__1 [CUJ02948.1] or G_CUI98058__46__1 [CUI98058.1]. Rhea 29362, 29360; KEGG R00963; MetaNetX MNXR102032.
- Phosphate + Uridine ⇌ Alpha-D-Ribose 1-phosphate + Uracil in the cytoplasm. Pyrimidine-nucleoside phosphorylase (uracil) (EC 2.4.2.3, 2.4.2.2), no gene assigned. Rhea 24391, 24388; KEGG R01876; MetaNetX MNXR103377.
- Phosphate + Adenosine ⇌ Alpha-D-Ribose 1-phosphate + Adenine in the cytoplasm. Purine-nucleoside phosphorylase (Adenosine) (EC 2.4.2.1), no gene assigned. Rhea 27644, 27645; KEGG R01561; MetaNetX MNXR103343.
- Phosphate + Deoxyadenosine ⇌ 2-Deoxy-D-ribose 1-phosphate + Adenine in the cytoplasm. Purine-nucleoside phosphorylase (Deoxyadenosine) (EC 2.4.2.1), no gene assigned. Rhea 27743, 27742; KEGG R02557; MetaNetX MNXR103344.
- Deoxyuridine + Phosphate ⇌ 2-Deoxy-D-ribose 1-phosphate + Uracil in the cytoplasm. Deoxyuridine phosphorylase (EC 2.4.2.3, 2.4.2.1, 2.4.2.4, 2.4.2.2), no gene assigned. Rhea 22825, 22824; KEGG R02484; MetaNetX MNXR97818.
- Phosphate + Thymidine ⇌ 2-Deoxy-D-ribose 1-phosphate + Thymine in the cytoplasm. Thymidine phosphorylase (EC 2.4.2.4, 2.4.2.2), no gene assigned. Rhea 16040, 16038; KEGG R01570; MetaNetX MNXR104887.
- Uracil + 5-Phospho-alpha-D-ribose 1-diphosphate → UMP + Diphosphate in the cytoplasm. Uracil phosphoribosyltransferase (EC 2.4.2.9), encoded by G_CUJ27454__46__1 [CUJ27454.1]. Rhea 13018, 13019; KEGG R00966; MetaNetX MNXR105142.
- UMP + ATP ⇌ ADP + UDP in the cytoplasm. UMP kinase (EC 2.7.4.4, 2.7.4.22, 2.7.4.14), encoded by G_CUI95703__46__1 [CUI95703.1]. Rhea 24400, 24402; KEGG R00158; MetaNetX MNXR105118.
- H+ + O2 + Uracil + NADH → Ureidoacrylate peracid + NAD+ in the cytoplasm. Pyrimidine oxygenase, encoded by G_CUI57429__46__1 [CUI57429.1]. MetaNetX MNXR103383.
- NAD+ + 5,6-dihydrouracil ⇌ H+ + Uracil + NADH in the cytoplasm. Dihydrouracil dehydrogenase (NAD) (EC 1.3.1.1), encoded by G_CUI40609__46__1 [CUI40609.1]. Rhea 20189, 20192; KEGG R00977; MetaNetX MNXR97816.
- 5-Phospho-alpha-D-ribose 1-diphosphate + Adenine → Diphosphate + AMP in the cytoplasm. Adenine phosphoribosyltransferase (EC 2.4.2.8, 2.4.2.7), encoded by G_CUI83047__46__1 [CUI83047.1]. Rhea 16610, 16612; KEGG R00190; MetaNetX MNXR95482.
- H+ + H2O + Adenine → Ammonium + Hypoxanthine in the cytoplasm. Adenine deaminase (EC 3.5.4.2), no gene assigned. Rhea 23690, 23689; KEGG R01244; MetaNetX MNXR95443.
- 5-Phospho-alpha-D-ribose 1-diphosphate + Hypoxanthine → IMP + Diphosphate in the cytoplasm. Hypoxanthine phosphoribosyltransferase (Hypoxanthine) (EC 2.4.2.8), no gene assigned. Rhea 17976, 17974; KEGG R01132; MetaNetX MNXR100752.
- IMP + H2O → Phosphate + Inosine in the cytoplasm. 5'-nucleotidase (IMP) (EC 3.1.3.5, 3.1.3.99), encoded by G_CUJ02948__46__1 [CUJ02948.1] or G_CUI98058__46__1 [CUI98058.1]. Rhea 27721, 27718; KEGG R01126; MetaNetX MNXR102030.
- Phosphate + Inosine ⇌ Alpha-D-Ribose 1-phosphate + Hypoxanthine in the cytoplasm. Purine-nucleoside phosphorylase (Inosine) (EC 2.4.2.15, 2.4.2.1), no gene assigned. Rhea 27649, 27647; KEGG R01863; MetaNetX MNXR103347.
- NAD+ + H2O + Hypoxanthine → H+ + Xanthine + NADH in the cytoplasm. Hypoxanthine dehydrogenase (EC 1.17.1.4), encoded by G_CUI63579__46__1 [CUI63579.1]. Rhea 24671, 24672; KEGG R01768; MetaNetX MNXR100747.
- Xanthine + 5-Phospho-alpha-D-ribose 1-diphosphate → Diphosphate + Xanthosine 5'-phosphate in the cytoplasm. Xanthine phosphoribosyltransferase (EC 2.4.2.8, 2.4.2.22), encoded by G_CUJ36589__46__1 [CUJ36589.1]. Rhea 10800, 10803; KEGG R02142; MetaNetX MNXR105243.
- Xanthosine 5'-phosphate + H2O → Xanthosine + Phosphate in the cytoplasm. 5'-nucleotidase (XMP) (EC 3.1.3.5), encoded by G_CUJ02948__46__1 [CUJ02948.1] or G_CUI98058__46__1 [CUI98058.1]. Rhea 28532, 28530; KEGG R02719; MetaNetX MNXR102029.
- Xanthine + NAD+ + H2O → H+ + NADH + Urate in the cytoplasm. Xanthine dehydrogenase (EC 1.17.1.4), encoded by G_CUI63579__46__1 [CUI63579.1]. Rhea 16669, 16670; KEGG R02103; MetaNetX MNXR105225.
- ATP + Inosine → H+ + IMP + ADP in the cytoplasm. Insosine kinase (EC 2.7.1.73), no gene assigned. Rhea 21142, 21143; KEGG R01131; MetaNetX MNXR100845.
- ATP + Uridine → H+ + UMP + ADP in the cytoplasm. Uridine kinase  ATPUridine (EC 2.7.1.48, 2.7.1.213), no gene assigned. Rhea 16828, 16826; KEGG R00964; MetaNetX MNXR105162.
- H2O + GTP → Inorganic triphosphate + Guanosine in the cytoplasm. Nucleoside triphosphate tripolyhydrolase, encoded by G_CUI79371__46__1 [CUI79371.1]. Rhea 30562, 30559; MetaNetX MNXR102058.
- ADP + Reduced thioredoxin → DADP + Oxidized thioredoxin + H2O in the cytoplasm. Ribonucleoside-diphosphate reductase (ADP) (EC 1.17.4.1), encoded by G_CUI26666__46__1 [CUI26666.1] and G_CUI26638__46__1 [CUI26638.1]. KEGG R02017; MetaNetX MNXR104060.
- DADP + ATP ⇌ ADP + DATP in the cytoplasm. Nucleoside-diphosphate kinase (ATP:dADP) (EC 2.7.4.6), encoded by G_CUJ36329__46__1 [CUJ36329.1]. Rhea 27675, 27674; KEGG R01137; MetaNetX MNXR101940.
- H+ + DATP + H2O → Ammonium + DITP(4-) in the cytoplasm. DATP amine hydrolysis (spontaneous), spontaneous (no gene). MetaNetX MNXR97174.
- DITP(4-) + H2O → H+ + DIMP C10H12N4O7P + Diphosphate in the cytoplasm. Nucleoside triphosphate pyrophosphorylase (ditp) (EC 3.6.1.66, 3.6.1.-), encoded by G_CUI99403__46__1 [CUI99403.1]. Rhea 28343, 28342; KEGG R03531; MetaNetX MNXR102050.
- DIMP C10H12N4O7P + H2O → Phosphate + Deoxyinosine in the cytoplasm. 5'-nucleotidase (dIMP), encoded by G_CUI98058__46__1 [CUI98058.1]. Rhea 29386, 29384; MetaNetX MNXR102031.
- DATP + H2O → H+ + Diphosphate + DAMP in the cytoplasm. Nucleoside triphosphate pyrophosphorylase (datp) (EC 3.6.1.19, 3.6.1.9), encoded by G_CUI95608__46__1 [CUI95608.1]. Rhea 28336, 28337; MetaNetX MNXR97173.
- H2O + DAMP → Phosphate + Deoxyadenosine in the cytoplasm. 5'-nucleotidase (dAMP) (EC 3.1.3.5, 3.1.3.89), encoded by G_CUI98058__46__1 [CUI98058.1]. Rhea 29371, 29374; KEGG R02088; MetaNetX MNXR102036.
- H+ + Deoxyadenosine + H2O → Ammonium + Deoxyinosine in the cytoplasm. Deoxyadenosine deaminase (EC 3.5.4.4), encoded by G_CUI92485__46__1 [CUI92485.1]. Rhea 28193, 28190; KEGG R02556; MetaNetX MNXR97076.
- ATP + DAMP ⇌ DADP + ADP in the cytoplasm. Deoxyadenylate kinase (EC 2.7.4.11, 2.7.4.13, 2.7.4.3), encoded by G_CUI90658__46__1 [CUI90658.1]. Rhea 23100, 23103; KEGG R01547; MetaNetX MNXR96117.
- Reduced thioredoxin + UDP → DUDP + Oxidized thioredoxin + H2O in the cytoplasm. Ribonucleoside-diphosphate reductase (UDP) (EC 1.17.4.1), encoded by G_CUI26666__46__1 [CUI26666.1] and G_CUI26638__46__1 [CUI26638.1]. KEGG R02018; MetaNetX MNXR104066.
- DUDP + ATP ⇌ DUTP + ADP in the cytoplasm. Nucleoside-diphosphate kinase (ATP:dUDP) (EC 2.7.4.6), encoded by G_CUJ36329__46__1 [CUJ36329.1]. Rhea 28584, 28583; KEGG R02331; MetaNetX MNXR101938.
- DUTP + H2O → H+ + Diphosphate + DUMP in the cytoplasm. DUTP diphosphatase (EC 3.6.1.-, 3.6.1.23, 3.6.1.9), encoded by G_CUI89911__46__1 [CUI89911.1] or G_CUI95608__46__1 [CUI95608.1]. Rhea 10251, 10249; KEGG R02100; MetaNetX MNXR97822.
- 5,10-Methylenetetrahydrofolate + DUMP → DTMP + 7,8-Dihydrofolate in the cytoplasm. Thymidylate synthase (EC 2.1.1.45), encoded by G_CUI66692__46__1 [CUI66692.1]. Rhea 12106, 12104; KEGG R02101; MetaNetX MNXR104889.
- DTMP + H2O → Phosphate + Thymidine in the cytoplasm. 5'-nucleotidase (dTMP) (EC 3.1.3.35, 3.1.3.89, 3.1.3.5), encoded by G_CUI98058__46__1 [CUI98058.1]. Rhea 11081, 11083; KEGG R01569; MetaNetX MNXR102035.
- Thymidine + ATP → H+ + ADP + DTMP in the cytoplasm. Thymidine kinase (ATP:thymidine) (EC 2.7.1.145, 2.7.1.21), encoded by G_CUJ39881__46__1 [CUJ39881.1] or G_CUI67850__46__1 [CUI67850.1]. Rhea 19130, 19132; KEGG R01567; MetaNetX MNXR104885.
- ATP + DTMP ⇌ ADP + DTDP in the cytoplasm. DTMP kinase (EC 2.7.4.13, 2.7.4.12, 2.7.4.9), encoded by G_CUI96226__46__1 [CUI96226.1]. Rhea 13520, 13518; KEGG R02094; MetaNetX MNXR97804.
- ATP + DTDP ⇌ ADP + DTTP in the cytoplasm. Nucleoside-diphosphate kinase (ATP:dTDP) (EC 2.7.4.6), encoded by G_CUJ36329__46__1 [CUJ36329.1]. Rhea 27682, 27684; KEGG R02093; MetaNetX MNXR101937.
- DTTP + H2O → H+ + DTMP + Diphosphate in the cytoplasm. Nucleoside triphosphate pyrophosphorylase (dttp) (EC 3.6.1.19, 3.6.1.9), encoded by G_CUI95608__46__1 [CUI95608.1]. Rhea 28537, 28534; KEGG R11323; MetaNetX MNXR97809.
- Phosphoenolpyruvate + H+ + DTDP → DTTP + Pyruvate in the cytoplasm. RE2954, encoded by G_CUI31089__46__1 [CUI31089.1].
- H2O + DUMP → Deoxyuridine + Phosphate in the cytoplasm. 5'-nucleotidase (dUMP) (EC 3.1.3.5, 3.1.3.89), encoded by G_CUJ02948__46__1 [CUJ02948.1] or G_CUI98058__46__1 [CUI98058.1]. Rhea 29358, 29355; KEGG R02102; MetaNetX MNXR102028.
- Deoxyuridine + ATP → H+ + ADP + DUMP in the cytoplasm. Deoxyuridine kinase (ATP:Deoxyuridine) (EC 2.7.1.145, 2.7.1.21), encoded by G_CUI55765__46__1 [CUI55765.1]. Rhea 28209, 28206; KEGG R02099; MetaNetX MNXR97817.
- H2O + CMP → Cytidine + Phosphate in the cytoplasm. 5'-nucleotidase (CMP) (EC 3.1.3.5, 3.1.3.91), encoded by G_CUI98058__46__1 [CUI98058.1]. Rhea 29370, 29368; KEGG R00511; MetaNetX MNXR102034.
- Cytidine + GTP → H+ + GDP + CMP in the cytoplasm. Cytidine kinase (GTP) (EC 2.7.1.48, 2.7.1.213), encoded by G_CUJ22336__46__1 [CUJ22336.1]. Rhea 28165, 28164; KEGG R00517; MetaNetX MNXR97042.
- Cytidine + ATP → H+ + ADP + CMP in the cytoplasm. ATP:cytidine 5'-phosphotransferase (EC 2.7.1.48, 2.7.1.213), no gene assigned. Rhea 24675, 24676; KEGG R00513; MetaNetX MNXR97041.
- H2O + AMP → Phosphate + Adenosine in the cytoplasm. 5'-nucleotidase (AMP) (EC 3.1.3.5), encoded by G_CUJ02948__46__1 [CUJ02948.1] or G_CUI98058__46__1 [CUI98058.1]. Rhea 29376, 29378; KEGG R00183; MetaNetX MNXR102037.
- ATP + Adenosine → H+ + ADP + AMP in the cytoplasm. Adenosine kinase (EC 2.7.1.74, 2.7.1.20), encoded by G_CUI90658__46__1 [CUI90658.1]. Rhea 20827, 20824; KEGG R00185; MetaNetX MNXR95456.
- H+ + Adenosine + H2O → Ammonium + Inosine in the cytoplasm. Adenosine deaminase (EC 3.5.4.4), encoded by G_CUI92485__46__1 [CUI92485.1]. Rhea 24411, 24408; KEGG R01560; MetaNetX MNXR95432.
- ATP + AMP ⇌ 2 ADP in the cytoplasm. Adenylate kinase (EC 2.7.4.3), encoded by G_CUI90658__46__1 [CUI90658.1]. Rhea 12975, 12973; KEGG R00127; MetaNetX MNXR95450.
- ATP + UDP ⇌ ADP + UTP in the cytoplasm. Nucleoside-diphosphate kinase (ATP:UDP) (EC 2.7.4.6), encoded by G_CUJ36329__46__1 [CUJ36329.1]. Rhea 25101, 25098; KEGG R00156; MetaNetX MNXR101935.
- 2 Flavodoxin reduced + 2 H+ + UTP → DUTP + H2O + 2 Flavodoxin semi oxidized in the cytoplasm. Ribonucleoside-triphosphate reductase (UTP) (flavodoxin), encoded by G_CUI40651__46__1 [CUI40651.1]. MetaNetX MNXR104081.
- UTP + H2O → H+ + UMP + Diphosphate in the cytoplasm. Nucleoside triphosphate pyrophosphorylase (utp) (EC 3.6.1.8, 3.6.1.9), encoded by G_CUI95608__46__1 [CUI95608.1]. Rhea 29397, 29398; KEGG R00662; MetaNetX MNXR102055.
- ATP + GDP ⇌ ADP + GTP in the cytoplasm. Nucleoside-diphosphate kinase (ATP:GDP) (EC 2.7.4.6), encoded by G_CUJ36329__46__1 [CUJ36329.1]. Rhea 27689, 27686; KEGG R00330; MetaNetX MNXR96119.
- ADPribose + H2O → Alpha-D-Ribose 5-phosphate + 2 H+ + AMP in the cytoplasm. ADPribose diphosphatase (EC 3.6.1.13), encoded by G_CUI34347__46__1 [CUI34347.1] or G_CUI91581__46__1 [CUI91581.1]. MetaNetX MNXR95480.
- H2O + AMP → Alpha-D-Ribose 5-phosphate + Adenine in the cytoplasm. AMP nucleosidase (EC 3.2.2.4), encoded by G_CUI99262__46__1 [CUI99262.1]. MetaNetX MNXR95827.
- H+ + H2O + Cytosine → Ammonium + Uracil in the cytoplasm. Cytosine deaminase (EC 3.5.4.1), encoded by G_CUI77046__46__1 [CUI77046.1] or G_CUI77046__46__1 [CUI77046.1] or G_CUI37676__46__1 [CUI37676.1]. Rhea 20605, 20606; KEGG R00974; MetaNetX MNXR96927.
- H2O + P1,P5-Bis(5'-adenosyl) pentaphosphate → 2 H+ + ADP + ATP in the cytoplasm. Ap5A hydrolase (EC 3.6.1.61), encoded by G_CUI26232__46__1 [CUI26232.1]. Rhea 30528, 30530; KEGG R09880; MetaNetX MNXR95859.
- ATP → Diphosphate + CAMP in the cytoplasm. Adenylate cyclase (EC 4.6.1.1), encoded by G_CUI67870__46__1 [CUI67870.1] or G_CUI67870__46__1 [CUI67870.1] or G_CUI83350__46__1 [CUI83350.1]. Rhea 15389, 15390; KEGG R00089; MetaNetX MNXR95444.
- H2O + CAMP → H+ + AMP in the cytoplasm. 3',5'-cyclic-nucleotide phosphodiesterase (EC 3.1.4.53, 3.1.4.17), encoded by G_CUJ05376__46__1 [CUJ05376.1] or G_CUJ03913__46__1 [CUJ03913.1]. Rhea 25278, 25280; KEGG R00191; MetaNetX MNXR95886.
- H2O + GTP → H+ + Phosphate + GDP in the cytoplasm. Nucleoside-triphosphatase (GTP) (EC 3.6.1.5, 3.6.5.5, 3.6.1.15, 3.6.5.3, 3.6.5.1, 3.6.5.2, 3.6.5.6, 3.6.5.4), encoded by G_CUI44886__46__1 [CUI44886.1] or G_CUJ38823__46__1 [CUJ38823.1] or G_CUI80762__46__1 [CUI80762.1] or G_CUJ36501__46__1 [CUJ36501.1]. Rhea 19669, 19671; KEGG R00335; MetaNetX MNXR102043.
- GTP + AMP ⇌ ADP + GDP in the cytoplasm. Adentylate kinase (GTP) (EC 2.7.4.10, 2.7.4.4), encoded by G_CUI90658__46__1 [CUI90658.1]. Rhea 29865, 29863; MetaNetX MNXR95452.
- P1,P4-Bis(5'-guanosyl) tetraphosphate + H2O → 2 H+ + 2 GDP in the cytoplasm. Gp4G hydrolase, encoded by G_CUI26232__46__1 [CUI26232.1]. Rhea 30204, 30205; MetaNetX MNXR100398.
- ATP + CMP ⇌ ADP + CDP in the cytoplasm. Cytidylate kinase (CMP) (EC 2.7.4.25, 2.7.4.14), encoded by G_CUI44218__46__1 [CUI44218.1]. Rhea 11603, 11601; KEGG R00512; MetaNetX MNXR97047.
- H2O + CDP → H+ + Phosphate + CMP in the cytoplasm. CDP phosphohydrolase (EC 3.6.1.6, 3.6.1.5), no gene assigned. KEGG R00514; MetaNetX MNXR96559.
- Reduced thioredoxin + CDP → Oxidized thioredoxin + H2O + DCDP in the cytoplasm. Ribonucleoside-diphosphate reductase (CDP) (EC 1.17.4.1), encoded by G_CUI26666__46__1 [CUI26666.1] and G_CUI26638__46__1 [CUI26638.1]. KEGG R02024; MetaNetX MNXR104064.
- ATP + DCDP ⇌ ADP + DCTP in the cytoplasm. Nucleoside-diphosphate kinase (ATP:dCDP) (EC 2.7.4.6), encoded by G_CUJ36329__46__1 [CUJ36329.1]. Rhea 27678, 27681; KEGG R02326; MetaNetX MNXR101939.
- H+ + DCTP + H2O → DUTP + Ammonium in the cytoplasm. DCTP deaminase (EC 3.5.4.13), encoded by G_CUI66217__46__1 [CUI66217.1]. Rhea 22683, 22681; KEGG R02325; MetaNetX MNXR97201.
- DCTP + H2O → H+ + Diphosphate + DCMP in the cytoplasm. Nucleoside triphosphate pyrophosphorylase (dctp) (EC 3.6.1.9, 3.6.1.12, 3.6.1.65), encoded by G_CUI95608__46__1 [CUI95608.1]. Rhea 22637, 22636; KEGG R01668; MetaNetX MNXR97203.
- ATP + DCMP ⇌ ADP + DCDP in the cytoplasm. Cytidylate kinase (dCMP) (EC 2.7.4.13, 2.7.4.14, 2.7.4.25), encoded by G_CUI44218__46__1 [CUI44218.1]. Rhea 25096, 25094; KEGG R01665; MetaNetX MNXR97053.
- DCMP + H2O → Phosphate + Deoxycytidine in the cytoplasm. 5'-nucleotidase (dCMP) (EC 3.1.3.5, 3.1.3.89), encoded by G_CUJ02948__46__1 [CUJ02948.1] or G_CUI98058__46__1 [CUI98058.1]. Rhea 29364, 29365; KEGG R01664; MetaNetX MNXR102033.
- ATP + CDP ⇌ CTP + ADP in the cytoplasm. Nucleoside-diphosphate kinase (ATP:CDP) (EC 2.7.4.6), encoded by G_CUJ36329__46__1 [CUJ36329.1]. Rhea 25240, 25239; KEGG R00570; MetaNetX MNXR101936.
- CTP + H2O → H+ + Phosphate + CDP in the cytoplasm. Nucleoside-triphosphatase (CTP) (EC 3.6.1.5, 3.6.1.15), encoded by G_CUI44886__46__1 [CUI44886.1]. Rhea 29389, 29387; KEGG R00569; MetaNetX MNXR102045.
- Glutaredoxin (reduced) + CDP → H2O + DCDP + Glutaredoxin (oxidized) in the cytoplasm. Ribonucleoside-diphosphate reductase (CDP) (glutaredoxin), encoded by G_CUI26666__46__1 [CUI26666.1]. MetaNetX MNXR104065.
- Phosphoenolpyruvate + H+ + CDP → CTP + Pyruvate in the cytoplasm. Pyruvate kinase(4) (EC 2.7.1.40), encoded by G_CUI31089__46__1 [CUI31089.1]. KEGG R00572; MetaNetX MNXR103373.
- 2 Flavodoxin reduced + 2 H+ + CTP → DCTP + H2O + 2 Flavodoxin semi oxidized in the cytoplasm. Ribonucleoside-triphosphate reductase (CTP) (flavodoxin), encoded by G_CUI40651__46__1 [CUI40651.1]. MetaNetX MNXR104078.
- CTP + H2O → H+ + Diphosphate + CMP in the cytoplasm. Nucleoside triphosphate pyrophosphorylase (ctp) (EC 3.6.1.8, 3.6.1.9, 3.6.1.65), encoded by G_CUI95608__46__1 [CUI95608.1]. Rhea 27765, 27763; KEGG R00515; MetaNetX MNXR102053.
- H2O + DGMP → Deoxyguanosine + Phosphate in the periplasm. 5'-nucleotidase (dGMP) (EC 3.1.3.5, 3.1.3.89), encoded by G_CUJ02948__46__1 [CUJ02948.1] or G_CUI98058__46__1 [CUI98058.1]. Rhea 29382, 29380; KEGG R01968; MetaNetX MNXR102038.
- Glutaredoxin (reduced) + UDP → DUDP + H2O + Glutaredoxin (oxidized) in the cytoplasm. Ribonucleoside-diphosphate reductase (UDP) (glutaredoxin), encoded by G_CUI26666__46__1 [CUI26666.1]. MetaNetX MNXR104067.
- ADP + Glutaredoxin (reduced) → DADP + H2O + Glutaredoxin (oxidized) in the cytoplasm. Ribonucleoside-diphosphate reductase (ADP) (glutaredoxin), encoded by (G_CUI26638__46__1 [CUI26638.1] and G_CUI26666__46__1 [CUI26666.1]) or (G_CUI59649__46__1 [CUI59649.1] and G_CUI59620__46__1 [CUI59620.1]). MetaNetX MNXR104061.
- Glutaredoxin (reduced) + GDP → DGDP + H2O + Glutaredoxin (oxidized) in the cytoplasm. Ribonucleoside-diphosphate reductase (GDP) (glutaredoxin), encoded by (G_CUI26638__46__1 [CUI26638.1] and G_CUI26666__46__1 [CUI26666.1]) or (G_CUI59649__46__1 [CUI59649.1] and G_CUI59620__46__1 [CUI59620.1]). MetaNetX MNXR104063.
- DGDP + ATP ⇌ ADP + DGTP in the cytoplasm. Nucleoside-diphosphate kinase (ATP:dGDP) (EC 2.7.4.6), encoded by G_CUJ36329__46__1 [CUJ36329.1]. Rhea 27692, 27690; KEGG R01857; MetaNetX MNXR96118.
- H2O + DGTP → Inorganic triphosphate + Deoxyguanosine in the cytoplasm. Nucleoside triphosphate tripolyhydrolase (EC 3.1.5.1), encoded by G_CUI79371__46__1 [CUI79371.1]. Rhea 15196, 15195; KEGG R01856; MetaNetX MNXR102057.
- H2O + DGTP → H+ + Diphosphate + DGMP in the cytoplasm. Nucleoside triphosphate pyrophosphorylase (dgtp) (EC 3.6.1.-, 3.6.1.19, 3.6.1.9), encoded by G_CUI95608__46__1 [CUI95608.1]. Rhea 28364, 28363; KEGG R01855; MetaNetX MNXR102049.
- DGMP + H2O → Phosphate + Deoxyguanosine in the cytoplasm. 5'-nucleotidase (dGMP) (EC 3.1.3.5, 3.1.3.89), encoded by G_CUJ02948__46__1 [CUJ02948.1] or G_CUI98058__46__1 [CUI98058.1]. Rhea 29382, 29380; KEGG R01968; MetaNetX MNXR102038.
- ATP + DGMP ⇌ ADP + DGDP in the cytoplasm. Deoxyguanylate kinase (dGMP:ATP) (EC 2.7.4.13, 2.7.4.12, 2.7.4.8), encoded by G_CUI99128__46__1 [CUI99128.1]. Rhea 12697, 12699; KEGG R02090; MetaNetX MNXR97320.
- GTP → Diphosphate + 3',5'-Cyclic GMP in the cytoplasm. Guanylate cyclase (EC 4.6.1.2, 4.6.1.1), encoded by G_CUI67870__46__1 [CUI67870.1] or G_CUI67870__46__1 [CUI67870.1] or G_CUI83350__46__1 [CUI83350.1]. Rhea 13668, 13667; KEGG R00434; MetaNetX MNXR100463.
- H2O + 3',5'-Cyclic GMP → H+ + GMP in the cytoplasm. 3',5'-cyclic-nucleotide phosphodiesterase (EC 3.1.4.35, 3.1.4.17), encoded by G_CUJ05376__46__1 [CUJ05376.1] or G_CUJ03913__46__1 [CUJ03913.1]. Rhea 16957, 16958; KEGG R01234; MetaNetX MNXR100078.
- H+ + ATP + H2O → Ammonium + ITP in the cytoplasm. ATP amine hydrolysis (spontaneous) (EC 3.5.4.17, 3.5.4.18), spontaneous (no gene). Rhea 13038, 13040; KEGG R00088; MetaNetX MNXR96130.
- ITP + AMP ⇌ ADP + IDP in the cytoplasm. Adentylate kinase (ITP), encoded by G_CUI90658__46__1 [CUI90658.1]. Rhea 29868, 29870; MetaNetX MNXR95453.
- H2O + ITP → H+ + Phosphate + IDP in the cytoplasm. Nucleoside-triphosphatase (ITP) (EC 3.6.1.5), encoded by G_CUI44886__46__1 [CUI44886.1]. Rhea 28331, 28332; KEGG R00719; MetaNetX MNXR100892.
- H2O + ITP → H+ + IMP + Diphosphate in the cytoplasm. Nucleoside triphosphate pyrophosphorylase (itp) (EC 3.6.1.8, 3.6.1.-, 3.6.1.9), encoded by G_CUI95608__46__1 [CUI95608.1]. Rhea 29399, 29402; KEGG R00720; MetaNetX MNXR102056.
- H2O + Xanthosine 5'-phosphate → Xanthosine + Phosphate in the periplasm. 5'-nucleotidase (XMP) (EC 3.1.3.5), encoded by G_CUJ02948__46__1 [CUJ02948.1] or G_CUI98058__46__1 [CUI98058.1]. Rhea 28532, 28530; KEGG R02719; MetaNetX MNXR102029.
- DUMP + H2O → Deoxyuridine + Phosphate in the periplasm. 5'-nucleotidase (dUMP) (EC 3.1.3.5, 3.1.3.89), encoded by G_CUJ02948__46__1 [CUJ02948.1] or G_CUI98058__46__1 [CUI98058.1]. Rhea 29358, 29355; KEGG R02102; MetaNetX MNXR102028.
- H2O + UMP → Uridine + Phosphate in the periplasm. 5'-nucleotidase (UMP) (EC 3.1.3.5), encoded by G_CUJ02948__46__1 [CUJ02948.1] or G_CUI98058__46__1 [CUI98058.1]. Rhea 29362, 29360; KEGG R00963; MetaNetX MNXR102032.
- H2O + DCMP → Deoxycytidine + Phosphate in the periplasm. 5'-nucleotidase (dCMP) (EC 3.1.3.5, 3.1.3.89), encoded by G_CUJ02948__46__1 [CUJ02948.1] or G_CUI98058__46__1 [CUI98058.1]. Rhea 29364, 29365; KEGG R01664; MetaNetX MNXR102033.
- H2O + CMP → Cytidine + Phosphate in the periplasm. 5'-nucleotidase (CMP) (EC 3.1.3.5, 3.1.3.91), encoded by G_CUJ02948__46__1 [CUJ02948.1] or G_CUI98058__46__1 [CUI98058.1]. Rhea 29370, 29368; KEGG R00511; MetaNetX MNXR102034.
- H2O + DTMP → Thymidine + Phosphate in the periplasm. 5'-nucleotidase (dTMP) (EC 3.1.3.35, 3.1.3.89, 3.1.3.5), encoded by G_CUJ02948__46__1 [CUJ02948.1] or G_CUI98058__46__1 [CUI98058.1]. Rhea 11081, 11083; KEGG R01569; MetaNetX MNXR102035.
- H2O + DAMP → Phosphate + Deoxyadenosine in the periplasm. 5'-nucleotidase (dAMP) (EC 3.1.3.5, 3.1.3.89), encoded by G_CUJ02948__46__1 [CUJ02948.1] or G_CUI98058__46__1 [CUI98058.1]. Rhea 29371, 29374; KEGG R02088; MetaNetX MNXR102036.
- H2O + AMP → Adenosine + Phosphate in the periplasm. 5'-nucleotidase (AMP) (EC 3.1.3.5), encoded by G_CUJ02948__46__1 [CUJ02948.1] or G_CUI98058__46__1 [CUI98058.1]. Rhea 29376, 29378; KEGG R00183; MetaNetX MNXR102037.
- H2O + GMP → Guanosine + Phosphate in the periplasm. 5'-nucleotidase (GMP) (EC 3.1.3.5), encoded by G_CUJ02948__46__1 [CUJ02948.1] or G_CUI98058__46__1 [CUI98058.1]. Rhea 27715, 27716; KEGG R01227; MetaNetX MNXR100381.
- GDP + Reduced thioredoxin → DGDP + Oxidized thioredoxin + H2O in the cytoplasm. Ribonucleoside-diphosphate reductase (GDP) (EC 1.17.4.1), encoded by G_CUI26666__46__1 [CUI26666.1] and G_CUI26638__46__1 [CUI26638.1]. KEGG R02019; MetaNetX MNXR104062.
- Guanine + 5-Phospho-alpha-D-ribose 1-diphosphate → Diphosphate + GMP in the cytoplasm. Guanine phosphoribosyltransferase (EC 2.4.2.8, 2.4.2.7, 2.4.2.22), encoded by G_CUJ36589__46__1 [CUJ36589.1] or G_CUI83047__46__1 [CUI83047.1]. Rhea 25427, 25426; KEGG R01229; MetaNetX MNXR100409.
- H2O + IMP → Inosine + Phosphate in the periplasm. 5'-nucleotidase (IMP) (EC 3.1.3.5, 3.1.3.99), encoded by G_CUJ02948__46__1 [CUJ02948.1] or G_CUI98058__46__1 [CUI98058.1]. Rhea 27721, 27718; KEGG R01126; MetaNetX MNXR102030.
- 2 GTP → Cyclic diguanosine monophosphate + 2 Diphosphate in the cytoplasm. Diguanylate cyclase, encoded by G_CUI55372__46__1 [CUI55372.1] or G_CUI46513__46__1 [CUI46513.1] or G_CUI70292__46__1 [CUI70292.1] or G_CUJ40817__46__1 [CUJ40817.1] or G_CUI93768__46__1 [CUI93768.1]. MetaNetX MNXR97353.
- 5-Phosphoguanylyl(3->5)guanosine + H2O → H+ + 2 GMP in the cytoplasm. Linear diguanylate phosphodiesterase, encoded by G_CUJ11147__46__1 [CUJ11147.1]. MetaNetX MNXR101036.
- 2 Flavodoxin reduced + 2 H+ + ATP → DATP + H2O + 2 Flavodoxin semi oxidized in the cytoplasm. Ribonucleoside-triphosphate reductase (ATP) (flavodoxin), encoded by G_CUI40651__46__1 [CUI40651.1]. MetaNetX MNXR104072.
- 2 Flavodoxin reduced + 2 H+ + GTP → H2O + 2 Flavodoxin semi oxidized + DGTP in the cytoplasm. Ribonucleoside-triphosphate reductase (GTP) (flavodoxin), encoded by G_CUI40651__46__1 [CUI40651.1]. MetaNetX MNXR104075.
- H+ + 2 ATP → Diphosphate + P1,P4-Bis(5'-adenosyl) tetraphosphate in the cytoplasm. Ap4A synthetase (EC 2.7.7), encoded by G_CUI88288__46__1 [CUI88288.1]. Rhea 34936, 34935; MetaNetX MNXR95858.
- H2O + P1,P4-Bis(5'-adenosyl) tetraphosphate → 2 H+ + 2 ADP in the cytoplasm. Ap4A hydrolase (EC 3.6.1.41), encoded by G_CUI26232__46__1 [CUI26232.1]. Rhea 24254, 24253; KEGG R00125; MetaNetX MNXR95856.
- NADH + Peroxyaminoacrylate → NAD+ + H2O + 3-Aminoacrylate in the cytoplasm. Peroxyaminoacrylate reductase, encoded by G_CUI68403__46__1 [CUI68403.1]. MetaNetX MNXR103056.
- H+ + H2O + 3-Aminoacrylate → Ammonium + Malonate semialdehyde in the cytoplasm. 3-aminoacrylate hydrolase (EC 3.5.1.-), encoded by G_CUJ39831__46__1 [CUJ39831.1]. Rhea 34948, 34947; KEGG R09983; MetaNetX MNXR94854.
- H+ + Malonate semialdehyde + NADPH → NADP+ + 3-Hydroxypropanoate in the cytoplasm. Malonic semialdehyde reductase (EC 1.1.1.298, 1.1.1.-), encoded by G_CUJ37771__46__1 [CUJ37771.1]. Rhea 26439, 26438; KEGG R09289; MetaNetX MNXR101737.
- Phosphoenolpyruvate + H+ + UDP → UTP + Pyruvate in the cytoplasm. Pyruvate kinase(2) (EC 2.7.1.40), encoded by G_CUI31089__46__1 [CUI31089.1]. KEGG R00659; MetaNetX MNXR103372.
- Phosphoenolpyruvate + H+ + GDP → GTP + Pyruvate in the cytoplasm. Pyruvate kinase(3) (EC 2.7.1.40), encoded by G_CUI31089__46__1 [CUI31089.1]. Rhea 30295, 30296; KEGG R00430; MetaNetX MNXR100460.
- H+ + ATP + Nicotinate D-ribonucleotide ⇌ Diphosphate + Deamino-NAD+ in the cytoplasm. Nicotinate-nucleotide adenylyltransferase (EC 2.7.7.18, 2.7.7.1), encoded by G_CUJ35477__46__1 [CUJ35477.1]. Rhea 22863, 22861; KEGG R03005; MetaNetX MNXR101978.
- H+ + H2O + GTP → XTP + Ammonium in the cytoplasm. GTP amine hydrolysis (spontaneous), encoded by G_CUI83913__46__1 [CUI83913.1]. MetaNetX MNXR100459.
- XTP + H2O → H+ + Diphosphate + Xanthosine 5'-phosphate in the cytoplasm. Nucleoside triphosphate pyrophosphorylase (xtp) (EC 3.6.1.66, 3.6.1.-), encoded by G_CUI99403__46__1 [CUI99403.1]. Rhea 28613, 28610; KEGG R02720; MetaNetX MNXR102051.
- ATP + H2O → H+ + Diphosphate + AMP in the cytoplasm. Nucleoside triphosphate pyrophosphorylase (atp) (EC 3.6.1.8, 3.6.1.9), encoded by G_CUI95608__46__1 [CUI95608.1]. Rhea 14248, 14247; KEGG R00087; MetaNetX MNXR102054.
- H2O + GTP → H+ + Diphosphate + GMP in the cytoplasm. Nucleoside triphosphate pyrophosphorylase (gtp) (EC 3.6.1.8, 3.6.1.-, 3.6.1.9), encoded by G_CUI95608__46__1 [CUI95608.1]. Rhea 29391, 29392; KEGG R00426; MetaNetX MNXR102052.
- 2 H+ + Carbamate → Ammonium + CO2 in the cytoplasm. Carbamate deaminase (EC 4.2.1.104, 3.5.1.110), encoded by G_CUI93792__46__1 [CUI93792.1]. Rhea 15652, 15651; KEGG R07316; MetaNetX MNXR96481.

Genes: G_CUJ22336__46__1, G_CUJ36589__46__1, G_CUJ36329__46__1, G_CUJ33422__46__1, G_CUI95608__46__1, G_CUI79371__46__1, G_CUI26666__46__1, G_CUI26638__46__1, G_CUI66692__46__1, G_CUJ39881__46__1, G_CUI67850__46__1, G_CUI90658__46__1, G_CUJ02948__46__1, G_CUI98058__46__1, G_CUI95703__46__1, G_CUI55765__46__1, G_CUJ27454__46__1, G_CUI83047__46__1, G_CUI34347__46__1, G_CUI91581__46__1, G_CUI99262__46__1, G_CUI66217__46__1, G_CUI77046__46__1, G_CUI37676__46__1, G_CUI26232__46__1, G_CUI67870__46__1, G_CUI83350__46__1, G_CUI44886__46__1, G_CUJ38823__46__1, G_CUI80762__46__1, G_CUJ36501__46__1, G_CUI44218__46__1, G_CUI59649__46__1, G_CUI59620__46__1, G_CUI99403__46__1, G_CUI89911__46__1, G_CUJ05376__46__1, G_CUJ03913__46__1, G_CUI55372__46__1, G_CUI46513__46__1, G_CUI70292__46__1, G_CUJ40817__46__1, G_CUI93768__46__1, G_CUJ11147__46__1, G_CUI40651__46__1, G_CUI31089__46__1, G_CUI88288__46__1, G_CUI68403__46__1, G_CUJ35477__46__1, G_CUI99128__46__1, G_CUI96226__46__1, G_CUI83913__46__1, G_CUJ39831__46__1, G_CUI57429__46__1, G_CUI93792__46__1, G_CUI92485__46__1, G_CUI63579__46__1, G_CUI40609__46__1, G_CUJ37771__46__1